Alanine and aspartate metabolism in Pediococcus acidilactici 7_4
Subsystem of AGORA 1.03 Pediococcus acidilactici 7_4, a genome-scale metabolic model of Pediococcus acidilactici 7_4. It holds 7 reactions and 9 genes.

reaction | equation | compartment | EC | gene rule | PMID
ALAD_R: Alanine dehydrogenase (EC 1.4.1.1) | L-alanine + H2O + NAD+ <-> H+ + NADH + Ammonium + pyruvate | cytosol | - | 563194.3.peg.1354 or 563194.3.peg.775 | -
ALAR: Alanine Racemase | L-alanine <-> D-alanine | cytosol | 5.1.1.1 | 563194.3.peg.403 | -
ALAALA: D-alanine--D-alanine ligase (EC 6.3.2.4) | 2 D-alanine + ATP -> ADP + D-Alanyl-D-alanine + H+ + phosphate | cytosol | - | 563194.3.peg.1250 | -
ASNS1: Asparagine Synthase (Glutamine-Hydrolysing) | L-aspartate(1-) + ATP + L-glutamine + H2O -> AMP + L-asparagine + L-glutamate(1-) + H+ + Diphosphate | cytosol | 6.3.5.4 | 563194.3.peg.1901 | -
r0127: L-Asparagine Amidohydrolase / Cyanoamino Acid Metabolism / Nitrogen Metabolism Ec:3.5.1.1 Ec:3.5.1.38 | L-asparagine + H2O -> L-aspartate(1-) + Ammonium | cytosol | - | 563194.3.peg.1080 | -
ASNS2: asparagine synthetase | L-aspartate(1-) + ATP + Ammonium -> AMP + L-asparagine + H+ + Diphosphate | cytosol | 6.3.1.1, 6.3.5.4 | 563194.3.peg.1078 | -
ASPTA: Aspartate Transaminase | 2-Oxoglutarate + L-aspartate(1-) <-> L-glutamate(1-) + Oxaloacetate | cytosol | 2.6.1.1 | 563194.3.peg.1612 or 563194.3.peg.258 | -

Genes: 563194.3.peg.1250, 563194.3.peg.1354, 563194.3.peg.775, 563194.3.peg.403, 563194.3.peg.1901, 563194.3.peg.1078, 563194.3.peg.1612, 563194.3.peg.258, 563194.3.peg.1080